A KEGG organism pathway
Organism: Burkholderia pseudomallei TSV202 (Prokaryotes > Bacteria > Betaproteobacteria > Burkholderia)
The steps and any description are KEGG's general ones. This genome's genes are matched to them by orthology.

[Reactions]
* L-Tyrosine => L-Tyrosyl-tRNA(Tyr). ATP + L-Tyrosine + tRNA(Tyr) <=> AMP + Diphosphate + L-Tyrosyl-tRNA(Tyr) (R02918, EC 6.1.1.1). Catalysed by tyrosyl-tRNA synthetase: tyrS (X994_3250).
* L-Alanine => L-Alanyl-tRNA. ATP + L-Alanine + tRNA(Ala) <=> AMP + Diphosphate + L-Alanyl-tRNA (R03038, EC 6.1.1.7). Catalysed by alanyl-tRNA synthetase: alaS (X994_1188).
* L-Arginine => L-Arginyl-tRNA(Arg). ATP + L-Arginine + tRNA(Arg) <=> AMP + Diphosphate + L-Arginyl-tRNA(Arg) (R03646, EC 6.1.1.19). Catalysed by arginyl-tRNA synthetase: argS (X994_2315).
* L-Asparaginyl-tRNA(Asn) => L-Aspartyl-tRNA(Asn). L-Asparaginyl-tRNA(Asn) + L-Glutamate + Orthophosphate + ADP <=> L-Aspartyl-tRNA(Asn) + L-Glutamine + ATP + H2O (R04212, EC 6.3.5.6). Catalysed by aspartyl-tRNA(Asn)/glutamyl-tRNA(Gln) amidotransferase subunit A: gatA (X994_2514), X994_3613; aspartyl-tRNA(Asn)/glutamyl-tRNA(Gln) amidotransferase subunit B: gatB (X994_2513); aspartyl-tRNA(Asn)/glutamyl-tRNA(Gln) amidotransferase subunit C: gatC (X994_2515).
* L-Cysteine => L-Cysteinyl-tRNA(Cys). ATP + L-Cysteine + tRNA(Cys) <=> AMP + Diphosphate + L-Cysteinyl-tRNA(Cys) (R03650, EC 6.1.1.16). Catalysed by cysteinyl-tRNA synthetase: cysS (X994_251).
* L-Glutamine => Glutaminyl-tRNA. ATP + L-Glutamine + tRNA(Gln) <=> AMP + Diphosphate + Glutaminyl-tRNA (R03652, EC 6.1.1.18). Catalysed by glutaminyl-tRNA synthetase: glnS (X994_1191).
* Glutaminyl-tRNA => L-Glutamyl-tRNA(Gln). Glutaminyl-tRNA + L-Glutamate + Orthophosphate + ADP <=> L-Glutamyl-tRNA(Gln) + L-Glutamine + ATP + H2O (R03905, EC 6.3.5.7). Catalysed by aspartyl-tRNA(Asn)/glutamyl-tRNA(Gln) amidotransferase subunit A: gatA, X994_3613; aspartyl-tRNA(Asn)/glutamyl-tRNA(Gln) amidotransferase subunit B: gatB; aspartyl-tRNA(Asn)/glutamyl-tRNA(Gln) amidotransferase subunit C: gatC.
* Glycine => Glycyl-tRNA(Gly). ATP + Glycine + tRNA(Gly) <=> AMP + Diphosphate + Glycyl-tRNA(Gly) (R03654, EC 6.1.1.14). Catalysed by glycyl-tRNA synthetase alpha chain: glyQ (X994_2047); glycyl-tRNA synthetase beta chain: glyS (X994_2048).
* L-Histidine => L-Histidyl-tRNA(His). ATP + L-Histidine + tRNA(His) <=> AMP + Diphosphate + L-Histidyl-tRNA(His) (R03655, EC 6.1.1.21). Catalysed by histidyl-tRNA synthetase: hisS (X994_647).
* L-Isoleucine => L-Isoleucyl-tRNA(Ile). ATP + L-Isoleucine + tRNA(Ile) <=> AMP + Diphosphate + L-Isoleucyl-tRNA(Ile) (R03656, EC 6.1.1.5). Catalysed by isoleucyl-tRNA synthetase: ileS (X994_1826), ileS (X994_5810).
* L-Leucine => L-Leucyl-tRNA. ATP + L-Leucine + tRNA(Leu) <=> AMP + Diphosphate + L-Leucyl-tRNA (R03657, EC 6.1.1.4). Catalysed by leucyl-tRNA synthetase: leuS (X994_3214), X994_3744.
* L-Lysine => L-Lysyl-tRNA. ATP + L-Lysine + tRNA(Lys) <=> AMP + Diphosphate + L-Lysyl-tRNA (R03658, EC 6.1.1.6). Catalysed by lysyl-tRNA synthetase, class II: lysS (X994_156).
* L-Methionine => L-Methionyl-tRNA. ATP + L-Methionine + tRNA(Met) <=> AMP + Diphosphate + L-Methionyl-tRNA (R03659, EC 6.1.1.10). Catalysed by methionyl-tRNA synthetase: metG (X994_1736).
* L-Methionyl-tRNA + 10-Formyltetrahydrofolate <=> Tetrahydrofolate + N-Formylmethionyl-tRNA (R03940, EC 2.1.2.9). Catalysed by methionyl-tRNA formyltransferase: X994_604, fmt (X994_2533).
* L-Phenylalanine => L-Phenylalanyl-tRNA(Phe). ATP + L-Phenylalanine + tRNA(Phe) <=> AMP + Diphosphate + L-Phenylalanyl-tRNA(Phe) (R03660, EC 6.1.1.20). Catalysed by phenylalanyl-tRNA synthetase alpha chain: pheS (X994_1117); phenylalanyl-tRNA synthetase beta chain: pheT (X994_1116).
* L-Proline => L-Prolyl-tRNA(Pro). ATP + L-Proline + tRNA(Pro) <=> AMP + Diphosphate + L-Prolyl-tRNA(Pro) (R03661, EC 6.1.1.15). Catalysed by prolyl-tRNA synthetase: proS (X994_3152).
* L-Serine => L-Seryl-tRNA(Ser). ATP + L-Serine + tRNA(Ser) <=> AMP + Diphosphate + L-Seryl-tRNA(Ser) (R03662, EC 6.1.1.11). Catalysed by seryl-tRNA synthetase: serS (X994_3560).
* L-Threonine => L-Threonyl-tRNA(Thr). ATP + L-Threonine + tRNA(Thr) <=> AMP + Diphosphate + L-Threonyl-tRNA(Thr) (R03663, EC 6.1.1.3). Catalysed by threonyl-tRNA synthetase: thrS (X994_1121).
* L-Tryptophan => L-Tryptophanyl-tRNA(Trp). ATP + L-Tryptophan + tRNA(Trp) <=> AMP + Diphosphate + L-Tryptophanyl-tRNA(Trp) (R03664, EC 6.1.1.2). Catalysed by tryptophanyl-tRNA synthetase: trpS (X994_177), trpS (X994_5233).
* L-Valine => L-Valyl-tRNA(Val). ATP + L-Valine + tRNA(Val) <=> AMP + Diphosphate + L-Valyl-tRNA(Val) (R03665, EC 6.1.1.9). Catalysed by valyl-tRNA synthetase: valS (X994_1159).
* L-Aspartate => L-Aspartyl-tRNA(Asp). tRNA(Asp) + L-Aspartate + ATP <=> L-Aspartyl-tRNA(Asp) + Diphosphate + AMP (R05577, EC 6.1.1.12). Catalysed by aspartyl-tRNA synthetase: aspS (X994_2071).
* L-Glutamate => L-Glutamyl-tRNA(Glu). tRNA(Glu) + L-Glutamate + ATP <=> L-Glutamyl-tRNA(Glu) + Diphosphate + AMP (R05578, EC 6.1.1.17). Catalysed by glutamyl-tRNA synthetase: gltX (X994_387).
* L-Serine => L-Seryl-tRNA(Sec). ATP + L-Serine + tRNA(Sec) <=> AMP + Diphosphate + L-Seryl-tRNA(Sec) (R08218, EC 6.1.1.11). Catalysed by seryl-tRNA synthetase: serS.
* L-Seryl-tRNA(Sec) => L-Selenocysteinyl-tRNA(Sec). L-Seryl-tRNA(Sec) + Selenophosphoric acid <=> L-Selenocysteinyl-tRNA(Sec) + Orthophosphate (R08219, EC 2.9.1.1). Catalysed by L-seryl-tRNA(Ser) seleniumtransferase: selA (X994_5447).

[Other genes on the map]
* X994_2863: tRNA-Ala [K14218]
* X994_388: tRNA-Ala [K14218]
* X994_3107: tRNA-Ala [K14218]
* X994_4263: tRNA-Ala [K14218]
* X994_2896: tRNA-Ala [K14218]
* X994_1485: tRNA-Ala [K14218]
* X994_1276: tRNA-Arg [K14219]
* X994_2748: tRNA-Arg [K14219]
* X994_1655: tRNA-Arg [K14219]
* X994_3585: tRNA-Arg [K14219]
* X994_3586: tRNA-Arg [K14219]
* X994_3689: tRNA-Asn [K14220]
* X994_3690: tRNA-Asn [K14220]
* X994_390: tRNA-Asp [K14221]
* X994_540: tRNA-Asp [K14221]
* X994_392: tRNA-Asp [K14221]
* X994_6117: tRNA-Cys [K14222]
* X994_17: tRNA-Cys [K14222]
* X994_2172: tRNA-Gln [K14223]
* X994_389: tRNA-Glu [K14224]
* X994_391: tRNA-Glu [K14224]
* X994_3518: tRNA-Gly [K14225]
* X994_15: tRNA-Gly [K14225]
* X994_16: tRNA-Gly [K14225]
* X994_2902: tRNA-Gly [K14225]
* X994_1026: tRNA-His [K14226]
* X994_1486: tRNA-Ile [K14227]
* X994_3106: tRNA-Ile [K14227]
* X994_2895: tRNA-Ile [K14227]
* X994_4264: tRNA-Ile [K14227]
* X994_1524: tRNA-Leu [K14228]
* X994_3786: tRNA-Leu [K14228]
* X994_1051: tRNA-Leu [K14228]
* X994_1050: tRNA-Leu [K14228]
* X994_1780: tRNA-Leu [K14228]
* X994_514: tRNA-Leu [K14228]
* X994_3391: tRNA-Lys [K14229]
* X994_2542: tRNA-Lys [K14229]
* X994_1964: tRNA-Met [K14230]
* X994_1037: tRNA-Met [K14230]
* X994_130: tRNA-Met [K14230]
* X994_5347: tRNA-Met [K14230]
* X994_2526: tRNA-Phe [K14231]
* X994_1111: tRNA-Pro [K14232]
* X994_3144: tRNA-Pro [K14232]
* X994_1288: tRNA-Pro [K14232]
* X994_4230: tRNA-Ser [K14233]
* X994_3561: tRNA-Ser [K14233]
* X994_3577: tRNA-Ser [K14233]
* X994_256: tRNA-Ser [K14233]
* X994_3016: tRNA-Thr [K14234]
* X994_2903: tRNA-Thr [K14234]
* X994_3601: tRNA-Thr [K14234]
* X994_2905: tRNA-Trp [K14235]
* X994_2900: tRNA-Tyr [K14236]
* X994_535: tRNA-Val [K14237]
* X994_105: tRNA-Val [K14237]
* X994_1122: tRNA-Val [K14237]
* X994_5068: tRNA-Val [K14237]

Name of this pathway: Aminoacyl-tRNA biosynthesis - Burkholderia pseudomallei TSV202
KEGG pathway but00970
Class: Genetic Information Processing > Translation
